One subsystem of Lactobacillus paracasei strain DSM 20207 (Tjmoutinho/Lactobacillus), a genome-scale metabolic model of Lacticaseibacillus paracasei: 3 reactions and 4 genes.
The model file names no subsystems; reactions are grouped by the subsystem or pathway that their identifiers have in BiGG, VMH, KEGG or MetaCyc, so a group may be only a fragment of its pathway.

1. N-Acetyl-beta-alanine amidohydrolase, EC 3.5.1.21
   H2O + N-Acetyl-beta-alanine <=> Acetate + beta-Alanine  (cytosol)
   Genes: 1597_._16_._peg_._1854 or 1597_._16_._peg_._2625

2. 3-aminopropanal:NAD+ oxidoreductase, EC 1.2.1.-, 1.2.1.19, 1.2.1.3
   NADH + 2 H+ + beta-Alanine <=> H2O + NAD + 3-Aminopropanal  (cytosol)
   Genes: 1597_._16_._peg_._1148

3. beta-alanyl-CoA ammonia-lyase (acryloyl-CoA-forming), EC 4.3.1.6
   beta-Alanyl-CoA <=> NH3 + Acrylyl-CoA  (cytosol)
   Genes: 1597_._16_._peg_._888

Genes: 1597_._16_._peg_._1854, 1597_._16_._peg_._2625, 1597_._16_._peg_._888, 1597_._16_._peg_._1148

Subsystem: beta-Alanine metabolism